Arachidonic acid metabolism in Homo sapiens
Subsystem of blankName (saracardoso/Metabolic_Models), a genome-scale metabolic model of Homo sapiens. It holds 118 reactions and 107 genes.

- arachidonate + H+ + NADPH + O2 -> 7-HETE + H2O + NADP+ in the cytosol. MAR00931 (EC 1.14.14.1), encoded by CYP3A43 or CYP2D6 or CYP3A5 or CYP2C18 or CYP2E1 or CYP2J2 or CYP19A1 or CYP1B1 or CYP2C9 or CYP2C8 or CYP1A1 or CYP1A2 or CYP4B1 or CYP2U1 or CYP3A4 or CYP3A7 or CYP2C19 or CYP2S1 or CYP4F11 or CYP4Z1 or CYP4F12 or CYP4X1 or CYP4F8 or CYP2B6 or CYP2F1 or CYP2A13 or CYP2A7 or CYP2A6 or CYP3A7-CYP3A51P.
- arachidonate + H+ + NADPH + O2 -> 8-HETE + H2O + NADP+ in the cytosol. MAR00932 (EC 1.14.14.1), encoded by CYP3A43 or CYP2D6 or CYP3A5 or CYP2C18 or CYP2E1 or CYP2J2 or CYP19A1 or CYP1B1 or CYP2C9 or CYP2C8 or CYP1A1 or CYP1A2 or CYP4B1 or CYP2U1 or CYP3A4 or CYP3A7 or CYP2C19 or CYP2S1 or CYP4F11 or CYP4Z1 or CYP4F12 or CYP4X1 or CYP4F8 or CYP2B6 or CYP2F1 or CYP2A13 or CYP2A7 or CYP2A6 or CYP3A7-CYP3A51P.
- arachidonate + H+ + NADPH + O2 -> 9-HETE + H2O + NADP+ in the cytosol. MAR00933 (EC 1.14.14.1), encoded by CYP3A43 or CYP2D6 or CYP3A5 or CYP2C18 or CYP2E1 or CYP2J2 or CYP19A1 or CYP1B1 or CYP2C9 or CYP2C8 or CYP1A1 or CYP1A2 or CYP4B1 or CYP2U1 or CYP3A4 or CYP3A7 or CYP2C19 or CYP2S1 or CYP4F11 or CYP4Z1 or CYP4F12 or CYP4X1 or CYP4F8 or CYP2B6 or CYP2F1 or CYP2A13 or CYP2A7 or CYP2A6 or CYP3A7-CYP3A51P.
- arachidonate + H+ + NADPH + O2 -> 10-HETE + H2O + NADP+ in the cytosol. MAR00934 (EC 1.14.14.1), encoded by CYP3A43 or CYP2D6 or CYP3A5 or CYP2C18 or CYP2E1 or CYP2J2 or CYP19A1 or CYP1B1 or CYP2C9 or CYP2C8 or CYP1A1 or CYP1A2 or CYP4B1 or CYP2U1 or CYP3A4 or CYP3A7 or CYP2C19 or CYP2S1 or CYP4F11 or CYP4Z1 or CYP4F12 or CYP4X1 or CYP4F8 or CYP2B6 or CYP2F1 or CYP2A13 or CYP2A7 or CYP2A6 or CYP3A7-CYP3A51P.
- arachidonate + H+ + NADPH + O2 -> 11-HETE + H2O + NADP+ in the cytosol. MAR00935 (EC 1.14.14.1), encoded by CYP3A43 or CYP2D6 or CYP3A5 or CYP2C18 or CYP2E1 or CYP2J2 or CYP19A1 or CYP1B1 or CYP2C9 or CYP2C8 or CYP1A1 or CYP1A2 or CYP4B1 or CYP2U1 or CYP3A4 or CYP3A7 or CYP2C19 or CYP2S1 or CYP4F11 or CYP4Z1 or CYP4F12 or CYP4X1 or CYP4F8 or CYP2B6 or CYP2F1 or CYP2A13 or CYP2A7 or CYP2A6 or CYP3A7-CYP3A51P.
- arachidonate + H+ + NADPH + O2 -> 13-HETE + H2O + NADP+ in the cytosol. MAR00936 (EC 1.14.14.1), encoded by CYP3A43 or CYP2D6 or CYP3A5 or CYP2C18 or CYP2E1 or CYP2J2 or CYP19A1 or CYP1B1 or CYP2C9 or CYP2C8 or CYP1A1 or CYP1A2 or CYP4B1 or CYP2U1 or CYP3A4 or CYP3A7 or CYP2C19 or CYP2S1 or CYP4F11 or CYP4Z1 or CYP4F12 or CYP4X1 or CYP4F8 or CYP2B6 or CYP2F1 or CYP2A13 or CYP2A7 or CYP2A6 or CYP3A7-CYP3A51P.
- arachidonate + H+ + NADPH + O2 -> 16(R)-HETE + H2O + NADP+ in the cytosol. MAR00937 (EC 1.14.14.1), encoded by CYP3A43 or CYP2D6 or CYP3A5 or CYP2C18 or CYP2E1 or CYP2J2 or CYP19A1 or CYP1B1 or CYP2C9 or CYP2C8 or CYP1A1 or CYP1A2 or CYP4B1 or CYP2U1 or CYP3A4 or CYP3A7 or CYP2C19 or CYP2S1 or CYP4F11 or CYP4Z1 or CYP4F12 or CYP4X1 or CYP4F8 or CYP2B6 or CYP2F1 or CYP2A13 or CYP2A7 or CYP2A6.
- arachidonate + H+ + NADPH + O2 -> 17-HETE + H2O + NADP+ in the cytosol. MAR00938 (EC 1.14.14.1), encoded by CYP3A43 or CYP2D6 or CYP3A5 or CYP2C18 or CYP2E1 or CYP2J2 or CYP19A1 or CYP1B1 or CYP2C9 or CYP2C8 or CYP1A1 or CYP1A2 or CYP4B1 or CYP2U1 or CYP3A4 or CYP3A7 or CYP2C19 or CYP2S1 or CYP4F11 or CYP4Z1 or CYP4F12 or CYP4X1 or CYP4F8 or CYP2B6 or CYP2F1 or CYP2A13 or CYP2A7 or CYP2A6 or CYP3A7-CYP3A51P.
- arachidonate + H+ + NADPH + O2 -> 18-HETE + H2O + NADP+ in the cytosol. MAR00939 (EC 1.14.14.1), encoded by CYP3A43 or CYP2D6 or CYP3A5 or CYP2C18 or CYP2E1 or CYP2J2 or CYP19A1 or CYP1B1 or CYP2C9 or CYP2C8 or CYP1A1 or CYP1A2 or CYP4B1 or CYP2U1 or CYP3A4 or CYP3A7 or CYP2C19 or CYP2S1 or CYP4F11 or CYP4Z1 or CYP4F12 or CYP4X1 or CYP4F8 or CYP2B6 or CYP2F1 or CYP2A13 or CYP2A7 or CYP2A6 or CYP3A7-CYP3A51P.
- arachidonate + H+ + NADPH + O2 -> 19(S)-HETE + H2O + NADP+ in the cytosol. MAR00940 (EC 1.14.14.1), encoded by CYP3A43 or CYP2D6 or CYP3A5 or CYP2C18 or CYP2E1 or CYP2J2 or CYP19A1 or CYP1B1 or CYP2C9 or CYP2C8 or CYP1A1 or CYP1A2 or CYP4B1 or CYP2U1 or CYP3A4 or CYP3A7 or CYP2C19 or CYP2S1 or CYP4F11 or CYP4Z1 or CYP4F12 or CYP4X1 or CYP4F8 or CYP2B6 or CYP2F1 or CYP2A13 or CYP2A7 or CYP2A6.
- arachidonate + H+ + NADPH + O2 -> 20-hydroxy-arachidonate + H2O + NADP+ in the cytosol. MAR00941 (EC 1.14.15.3), encoded by CYP4A22 or CYP4A11. Closed in the default model.
- arachidonate + H+ + NADPH + O2 -> 5,6-EET + H2O + NADP+ in the cytosol. MAR00942 (EC 1.14.14.1), encoded by CYP3A43 or CYP2D6 or CYP3A5 or CYP2C18 or CYP2E1 or CYP2J2 or CYP19A1 or CYP1B1 or CYP2C9 or CYP2C8 or CYP1A1 or CYP1A2 or CYP4B1 or CYP2U1 or CYP3A4 or CYP3A7 or CYP2C19 or CYP2S1 or CYP4F11 or CYP4Z1 or CYP4F12 or CYP4X1 or CYP4F8 or CYP2B6 or CYP2F1 or CYP2A13 or CYP2A7 or CYP2A6. Closed in the default model.
- 5,6-EET + H2O -> 5,6-DHET in the cytosol. MAR00945 (EC 3.3.2.9, 3.3.2.10), encoded by EPHX2 or EPHX1.
- arachidonate + FADH2 + O2 -> 5,6-EET + FAD + H2O in the cytosol. MAR00943 (EC 1.14.14.1), encoded by CYP3A43 or CYP2D6 or CYP3A5 or CYP2C18 or CYP2E1 or CYP2J2 or CYP19A1 or CYP1B1 or CYP2C9 or CYP2C8 or CYP1A1 or CYP1A2 or CYP4B1 or CYP2U1 or CYP3A4 or CYP3A7 or CYP2C19 or CYP2S1 or CYP4F11 or CYP4Z1 or CYP4F12 or CYP4X1 or CYP4F8 or CYP2B6 or CYP2F1 or CYP2A13 or CYP2A7 or CYP2A6 or CYP3A7-CYP3A51P. PMID 8651708. Closed in the default model.
- arachidonate + FADH2 + O2 -> 5,6-EET + FAD + H2O in the endoplasmic reticulum. MAR00944 (EC 1.14.14.1), encoded by CYP3A43 or CYP2D6 or CYP3A5 or CYP2C18 or CYP2E1 or CYP2J2 or CYP19A1 or CYP1B1 or CYP2C9 or CYP2C8 or CYP1A1 or CYP1A2 or CYP4B1 or CYP2U1 or CYP3A4 or CYP3A7 or CYP2C19 or CYP2S1 or CYP4F11 or CYP4Z1 or CYP4F12 or CYP4X1 or CYP4F8 or CYP2B6 or CYP2F1 or CYP2A13 or CYP2A7 or CYP2A6 or CYP3A7-CYP3A51P. PMID 8651708.
- arachidonate + H+ + NADPH + O2 -> 8,9-EET + H2O + NADP+ in the cytosol. MAR00946 (EC 1.14.14.1), encoded by CYP3A43 or CYP2D6 or CYP3A5 or CYP2C18 or CYP2E1 or CYP2J2 or CYP19A1 or CYP1B1 or CYP2C9 or CYP2C8 or CYP1A1 or CYP1A2 or CYP4B1 or CYP2U1 or CYP3A4 or CYP3A7 or CYP2C19 or CYP2S1 or CYP4F11 or CYP4Z1 or CYP4F12 or CYP4X1 or CYP4F8 or CYP2B6 or CYP2F1 or CYP2A13 or CYP2A7 or CYP2A6. Closed in the default model.
- 8,9-EET + H2O -> 8,9-DHET in the cytosol. MAR00949 (EC 3.3.2.9, 3.3.2.10), encoded by EPHX2 or EPHX1.
- arachidonate + FADH2 + O2 -> 8,9-EET + FAD + H2O in the cytosol. MAR00947 (EC 1.14.14.1), encoded by CYP3A43 or CYP2D6 or CYP3A5 or CYP2C18 or CYP2E1 or CYP2J2 or CYP19A1 or CYP1B1 or CYP2C9 or CYP2C8 or CYP1A1 or CYP1A2 or CYP4B1 or CYP2U1 or CYP3A4 or CYP3A7 or CYP2C19 or CYP2S1 or CYP4F11 or CYP4Z1 or CYP4F12 or CYP4X1 or CYP4F8 or CYP2B6 or CYP2F1 or CYP2A13 or CYP2A7 or CYP2A6 or CYP3A7-CYP3A51P. PMID 8651708. Closed in the default model.
- arachidonate + FADH2 + O2 -> 8,9-EET + FAD + H2O in the endoplasmic reticulum. MAR00948 (EC 1.14.14.1), encoded by CYP3A43 or CYP2D6 or CYP3A5 or CYP2C18 or CYP2E1 or CYP2J2 or CYP19A1 or CYP1B1 or CYP2C9 or CYP2C8 or CYP1A1 or CYP1A2 or CYP4B1 or CYP2U1 or CYP3A4 or CYP3A7 or CYP2C19 or CYP2S1 or CYP4F11 or CYP4Z1 or CYP4F12 or CYP4X1 or CYP4F8 or CYP2B6 or CYP2F1 or CYP2A13 or CYP2A7 or CYP2A6 or CYP3A7-CYP3A51P. PMID 8651708.
- arachidonate + H+ + NADPH + O2 -> 11,12-EET + H2O + NADP+ in the cytosol. MAR00950 (EC 1.14.14.1), encoded by CYP3A43 or CYP2D6 or CYP3A5 or CYP2C18 or CYP2E1 or CYP2J2 or CYP19A1 or CYP1B1 or CYP2C9 or CYP2C8 or CYP1A1 or CYP1A2 or CYP4B1 or CYP2U1 or CYP3A4 or CYP3A7 or CYP2C19 or CYP2S1 or CYP4F11 or CYP4Z1 or CYP4F12 or CYP4X1 or CYP4F8 or CYP2B6 or CYP2F1 or CYP2A13 or CYP2A7 or CYP2A6. Closed in the default model.
- 11,12-EET + H2O -> 11,12-DHET in the cytosol. MAR00953 (EC 3.3.2.9, 3.3.2.10), encoded by EPHX2 or EPHX1.
- 11,12-EET + ATP + CoA + 2 H2O + NAD+ + O2 -> 9,10-epoxy-(6Z,12Z)-octadecadienoic acid + acetyl-CoA + AMP + H2O2 + NADH + PPi in the cytosol. MAR01065 (EC 1.1.1.35, 1.3.3.6, 2.3.1.154, 2.3.1.16, 3.1.2.2, 4.2.1.17, 5.1.99.4, 6.2.1.-), encoded by ACAA1 or HSD17B10 or HADHA or ACOX3 or ACOT7 or ACOT8 or ACOT2 or ECHS1 or SLC27A1 or HSD17B4 or BAAT or HADHB or HADH or SLC27A2 or SLC27A3 or AASDH or ACOX1 or ACSF2 or SLC27A4 or ACAA2 or ACSF3 or ACOT4 or ACOT1 or AMACR.
- 9,10-epoxy-(6Z,12Z)-octadecadienoic acid + ATP + CoA + 2 H2O + NAD+ + O2 -> 7,8-epoxy-(4Z,10Z)-hexadecadienoic acid + acetyl-CoA + AMP + 2 H+ + H2O2 + NADH + PPi in the cytosol. MAR01066 (EC 1.1.1.35, 1.3.3.6, 2.3.1.154, 2.3.1.16, 3.1.2.2, 4.2.1.17, 5.1.99.4, 6.2.1.-), encoded by ACAA1 or HSD17B10 or HADHA or ACOX3 or ACOT7 or ACOT8 or ACOT2 or ECHS1 or SLC27A1 or HSD17B4 or BAAT or HADHB or HADH or SLC27A2 or SLC27A3 or AASDH or ACOX1 or ACSF2 or SLC27A4 or ACAA2 or ACSF3 or ACOT4 or ACOT1 or AMACR.
- 7,8-epoxy-(4Z,10Z)-hexadecadienoic acid + ATP + CoA + 2 H2O + NAD+ + O2 -> 5,6-epoxy-(8Z)-tetradecenoic acid + acetyl-CoA + AMP + H2O2 + NADH + PPi in the cytosol. MAR01067 (EC 1.1.1.35, 1.3.3.6, 2.3.1.154, 2.3.1.16, 3.1.2.2, 4.2.1.17, 5.1.99.4, 6.2.1.-), encoded by ACAA1 or HSD17B10 or HADHA or ACOX3 or ACOT7 or ACOT8 or ACOT2 or ECHS1 or SLC27A1 or HSD17B4 or BAAT or HADHB or HADH or SLC27A2 or SLC27A3 or AASDH or ACOX1 or ACSF2 or SLC27A4 or ACAA2 or ACSF3 or ACOT4 or ACOT1 or AMACR.
- arachidonate + FADH2 + O2 -> 11,12-EET + FAD + H2O in the cytosol. MAR00951 (EC 1.14.14.1), encoded by CYP3A43 or CYP2D6 or CYP3A5 or CYP2C18 or CYP2E1 or CYP2J2 or CYP19A1 or CYP1B1 or CYP2C9 or CYP2C8 or CYP1A1 or CYP1A2 or CYP4B1 or CYP2U1 or CYP3A4 or CYP3A7 or CYP2C19 or CYP2S1 or CYP4F11 or CYP4Z1 or CYP4F12 or CYP4X1 or CYP4F8 or CYP2B6 or CYP2F1 or CYP2A13 or CYP2A7 or CYP2A6 or CYP3A7-CYP3A51P. PMID 8651708. Closed in the default model.
- arachidonate + H+ + NADPH + O2 -> 14,15-EET + H2O + NADP+ in the cytosol. MAR00954 (EC 1.14.14.1), encoded by CYP3A43 or CYP2D6 or CYP3A5 or CYP2C18 or CYP2E1 or CYP2J2 or CYP19A1 or CYP1B1 or CYP2C9 or CYP2C8 or CYP1A1 or CYP1A2 or CYP4B1 or CYP2U1 or CYP3A4 or CYP3A7 or CYP2C19 or CYP2S1 or CYP4F11 or CYP4Z1 or CYP4F12 or CYP4X1 or CYP4F8 or CYP2B6 or CYP2F1 or CYP2A13 or CYP2A7 or CYP2A6. Closed in the default model.
- 14,15-EET + H2O -> 14,15-DHET in the cytosol. MAR00957 (EC 3.3.2.9, 3.3.2.10), encoded by EPHX2 or EPHX1.
- 14,15-EET + ATP + CoA + 2 H2O + NAD+ + O2 -> 12,13-epoxy-(6Z,9Z)-octadecadienoic acid + acetyl-CoA + AMP + H2O2 + NADH + PPi in the cytosol. MAR01068 (EC 1.1.1.35, 1.3.3.6, 2.3.1.154, 2.3.1.16, 3.1.2.2, 4.2.1.17, 5.1.99.4, 6.2.1.-), encoded by ACAA1 or HSD17B10 or HADHA or ACOX3 or ACOT7 or ACOT8 or ACOT2 or ECHS1 or SLC27A1 or HSD17B4 or BAAT or HADHB or HADH or SLC27A2 or SLC27A3 or AASDH or ACOX1 or ACSF2 or SLC27A4 or ACAA2 or ACSF3 or ACOT4 or ACOT1 or AMACR.
- 12,13-epoxy-(6Z,9Z)-octadecadienoic acid + ATP + CoA + 2 H2O + NAD+ + O2 -> 10,11-epoxy-(4Z,7Z)-hexadecadienoic acid + acetyl-CoA + AMP + 2 H+ + H2O2 + NADH + PPi in the cytosol. MAR01069 (EC 1.1.1.35, 1.3.3.6, 2.3.1.154, 2.3.1.16, 3.1.2.2, 4.2.1.17, 5.1.99.4, 6.2.1.-), encoded by ACAA1 or HSD17B10 or HADHA or ACOX3 or ACOT7 or ACOT8 or ACOT2 or ECHS1 or SLC27A1 or HSD17B4 or BAAT or HADHB or HADH or SLC27A2 or SLC27A3 or AASDH or ACOX1 or ACSF2 or SLC27A4 or ACAA2 or ACSF3 or ACOT4 or ACOT1 or AMACR.
- 10,11-epoxy-(4Z,7Z)-hexadecadienoic acid + ATP + CoA + H+ + 2 H2O + NAD+ + O2 -> 8,9-epoxy-(5Z)-tetradecenoic acid + acetyl-CoA + AMP + H2O2 + NADH + PPi in the cytosol. MAR01070 (EC 1.1.1.35, 1.3.3.6, 2.3.1.154, 2.3.1.16, 3.1.2.2, 4.2.1.17, 5.1.99.4, 6.2.1.-), encoded by ACAA1 or HSD17B10 or HADHA or ACOX3 or ACOT7 or ACOT8 or ACOT2 or ECHS1 or SLC27A1 or HSD17B4 or BAAT or HADHB or HADH or SLC27A2 or SLC27A3 or AASDH or ACOX1 or ACSF2 or SLC27A4 or ACAA2 or ACSF3 or ACOT4 or ACOT1 or AMACR.
- arachidonate + FADH2 + O2 -> 14,15-EET + FAD + H2O in the cytosol. MAR00955 (EC 1.14.14.1), encoded by CYP3A43 or CYP2D6 or CYP3A5 or CYP2C18 or CYP2E1 or CYP2J2 or CYP19A1 or CYP1B1 or CYP2C9 or CYP2C8 or CYP1A1 or CYP1A2 or CYP4B1 or CYP2U1 or CYP3A4 or CYP3A7 or CYP2C19 or CYP2S1 or CYP4F11 or CYP4Z1 or CYP4F12 or CYP4X1 or CYP4F8 or CYP2B6 or CYP2F1 or CYP2A13 or CYP2A7 or CYP2A6 or CYP3A7-CYP3A51P. PMID 8651708. Closed in the default model.
- arachidonate + FADH2 + O2 -> 14,15-EET + FAD + H2O in the endoplasmic reticulum. MAR00956 (EC 1.14.14.1), encoded by CYP3A43 or CYP2D6 or CYP3A5 or CYP2C18 or CYP2E1 or CYP2J2 or CYP19A1 or CYP1B1 or CYP2C9 or CYP2C8 or CYP1A1 or CYP1A2 or CYP4B1 or CYP2U1 or CYP3A4 or CYP3A7 or CYP2C19 or CYP2S1 or CYP4F11 or CYP4Z1 or CYP4F12 or CYP4X1 or CYP4F8 or CYP2B6 or CYP2F1 or CYP2A13 or CYP2A7 or CYP2A6 or CYP3A7-CYP3A51P. PMID 8651708.
- arachidonate + O2 -> 5(S)-HPETE in the cytosol. MAR00958 (EC 1.13.11.34), encoded by ALOX5. PMID 3118366, 3164719, 3006030. Closed in the default model.
- 5(S)-HPETE -> H2O + leukotriene A4 in the cytosol. MAR00959 (EC 1.13.11.34), encoded by ALOX5. PMID 3164719, 3118366, 3006030. Closed in the default model.
- 5(S)-HPETE + 2 GSH -> 5(S)-HETE + GSSG + H2O in the cytosol. MAR00960 (EC 1.11.1.9), encoded by GPX7 or PRDX6 or GPX8 or GPX4 or GPX2 or GPX6 or GPX3 or GPX5 or GPX1. Closed in the default model.
- 5(S)-HETE + 2 H+ + O2 -> H2O + leukotriene B4 in the cytosol. MAR00961 (EC 1.13.11.31), encoded by ALOX12. PMID 1326548, 7929234. Closed in the default model.
- leukotriene B4 + NADP+ <-> 5-oxo-12-HETE + H+ + NADPH in the cytosol. Carbonyl Reductase (NADPH) (EC 1.1.1.184), encoded by CBR1 or CBR3. PMID 1326548, 7929234.
- 5-oxo-12-HETE <-> 5-oxo-6-trans-LTB4 in the cytosol. MAR00979, no gene assigned. PMID 1326548, 7929234.
- H+ + leukotriene B4 + NADPH + O2 -> 5,12,20-TriHETE + H2O + NADP+ in the cytosol. Leukotriene-B4 20-Monooxygenase (EC 1.14.13.30), no gene assigned. PMID 10224163, 2377602, 9837935.
- 5(S)-HETE + H+ + NADPH + O2 -> 20-hydroxy-5S-HETE + H2O + NADP+ in the cytosol. MAR00969 (EC 1.14.13.30), encoded by CYP4F11 or CYP4F22 or CYP4F2 or CYP4F8 or CYP4F3. PMID 7929234, 1326548.
- 5(S)-HETE + 2 H+ + O2 -> 5,15-DiHETE + H2O in the cytosol. MAR00971 (EC 1.13.11.34), encoded by ALOX5. PMID 1326548, 7929234.
- 5(S)-HETE + NADP+ -> 5-oxo-ETE + H+ + NADPH in the cytosol. MAR00973 (EC 1.1.1.184), encoded by DHRS4 or CBR1 or CBR3. PMID 1326548, 7929234. Closed in the default model.
- 5-oxo-ETE + 2 H+ + O2 -> 5-oxo-12-HETE + H2O in the cytosol. MAR00976 (EC 1.13.11.31), encoded by ALOX12. PMID 7929234, 1326548. Closed in the default model.
- 2 5-oxo-ETE + O2 -> 2 5-oxo-12-HETE in the cytosol. Arachidonate 12-Lipoxygenase (EC 1.13.11.31), encoded by ALOX12. PMID 1326548, 7929234. Closed in the default model.
- 5(S)-HPETE + 2 GSH -> 5(S)-HETE + GSSG + H2O in the mitochondria. MAR00963 (EC 1.11.1.9), encoded by GPX7 or PRDX6 or GPX8 or GPX4 or GPX2 or GPX6 or GPX3 or GPX5 or GPX1.
- 5(S)-HETE + 2 H+ + O2 -> H2O + leukotriene B4 in the mitochondria. MAR00964 (EC 1.13.11.31), encoded by ALOX12. PMID 1326548, 7929234. Closed in the default model.
- leukotriene B4 + NADP+ <-> H+ + NADPH + 5-oxo-12-HETE in the mitochondria. Carbonyl Reductase (NADPH) (EC 1.1.1.184), encoded by DHRS4. PMID 1326548, 7929234.
- 5(S)-HETE + NADP+ <-> H+ + NADPH + 5-oxo-ETE in the mitochondria. Carbonyl Reductase (NADPH) (EC 1.1.1.184), encoded by DHRS4. PMID 1326548, 7929234.
- O2 + 2 5-oxo-ETE -> 2 5-oxo-12-HETE in the mitochondria. Arachidonate 12-Lipoxygenase (EC 1.13.11.31), no gene assigned. PMID 1326548, 7929234.
- 5(S)-HETE + 2 H+ + O2 -> H2O + leukotriene B4 in the endoplasmic reticulum. MAR00967 (EC 1.13.11.31), encoded by ALOX12. PMID 1326548, 7929234. Closed in the default model.
- 5,12-DiHETE + NADP+ -> 5-oxo-12-HETE + H+ + NADPH in the cytosol. MAR00980 (EC 1.1.1.184), encoded by DHRS4 or CBR1 or CBR3. PMID 7929234, 1326548. Closed in the default model.
- 5,12-DiHETE + H+ + NADPH + O2 -> 5,12,20-TriHETE + H2O + NADP+ in the cytosol. MAR00981 (EC 1.14.13.30), encoded by CYP4F11 or CYP4F22 or CYP4F2 or CYP4F8 or CYP4F3. PMID 9837935, 2377602, 10224163. Closed in the default model.
- arachidonate + O2 -> 15(S)-HPETE in the cytosol. MAR00983 (EC 1.13.11.33), encoded by ALOX15 or ALOX15B. Closed in the default model.
- 15(S)-HPETE <-> 15H-11,12-EETA in the cytosol. MAR00991 (EC 1.14.14.1), encoded by CYP3A43 or CYP2D6 or CYP3A5 or CYP2C18 or CYP2E1 or CYP2J2 or CYP19A1 or CYP1B1 or CYP2C9 or CYP2C8 or CYP1A1 or CYP1A2 or CYP4B1 or CYP2U1 or CYP3A4 or CYP3A7 or CYP2C19 or CYP2S1 or CYP4F11 or CYP4Z1 or CYP4F12 or CYP4X1 or CYP4F8 or CYP2B6 or CYP2F1 or CYP2A13 or CYP2A7 or CYP2A6.
- 11,12,15-THETA <-> 15H-11,12-EETA + H2O in the cytosol. MAR00992 (EC 1.14.14.1), encoded by CYP3A43 or CYP2D6 or CYP3A5 or CYP2C18 or CYP2E1 or CYP2J2 or CYP19A1 or CYP1B1 or CYP2C9 or CYP2C8 or CYP1A1 or CYP1A2 or CYP4B1 or CYP2U1 or CYP3A4 or CYP3A7 or CYP2C19 or CYP2S1 or CYP4F11 or CYP4Z1 or CYP4F12 or CYP4X1 or CYP4F8 or CYP2B6 or CYP2F1 or CYP2A13 or CYP2A7 or CYP2A6.
- 11h-14,15-EETA <-> 15(S)-HPETE in the cytosol. MAR00993 (EC 1.14.14.1), encoded by CYP3A43 or CYP2D6 or CYP3A5 or CYP2C18 or CYP2E1 or CYP2J2 or CYP19A1 or CYP1B1 or CYP2C9 or CYP2C8 or CYP1A1 or CYP1A2 or CYP4B1 or CYP2U1 or CYP3A4 or CYP3A7 or CYP2C19 or CYP2S1 or CYP4F11 or CYP4Z1 or CYP4F12 or CYP4X1 or CYP4F8 or CYP2B6 or CYP2F1 or CYP2A13 or CYP2A7 or CYP2A6.
- 14,15-DiHETE <-> 15(S)-HPETE in the cytosol. MAR01010 (EC 1.13.11.31), encoded by ALOX12. PMID 10224163.
- 15(S)-HPETE + O2 -> 5,6-epoxytetraene + H2O2 in the cytosol. MAR01015 (EC 1.13.11.34), encoded by ALOX5. PMID 9870464, 11323741. Closed in the default model.
- 5,6-epoxytetraene + H2O -> lipoxin B4 in the cytosol. MAR01020 (EC 3.3.2.9, 3.3.2.10), encoded by EPHX2 or EPHX1. PMID 11323741, 9870464. Closed in the default model.
- 5,6-epoxytetraene + H2O -> lipoxin A4 in the cytosol. MAR01025 (EC 3.3.2.9, 3.3.2.10), encoded by EPHX2 or EPHX1. PMID 9870464, 11323741. Closed in the default model.
- arachidonate + O2 -> 15(S)-HPETE in the nucleus. MAR00985 (EC 1.13.11.33), encoded by ALOX15 or ALOX15B. Closed in the default model.
- 15(S)-HPETE + O2 -> 5,6-epoxytetraene + H2O2 in the nucleus. MAR01016 (EC 1.13.11.34), encoded by ALOX5. PMID 9870464, 11323741. Closed in the default model.
- 5,6-epoxytetraene + H2O -> lipoxin B4 in the nucleus. MAR01021 (EC 3.3.2.9, 3.3.2.10), encoded by EPHX2 or EPHX1. PMID 11323741, 9870464. Closed in the default model.
- 5,6-epoxytetraene + H2O <-> lipoxin A4 in the nucleus. MAR01026 (EC 3.3.2.9, 3.3.2.10), encoded by EPHX2 or EPHX1. PMID 9870464, 11323741.
- arachidonate + O2 -> 15(S)-HPETE in the endoplasmic reticulum. MAR00986 (EC 1.13.11.33), encoded by ALOX15 or ALOX15B.
- 15(S)-HPETE + O2 -> 5,6-epoxytetraene + H2O2 in the endoplasmic reticulum. MAR01017 (EC 1.13.11.34), encoded by ALOX5. PMID 9870464, 11323741.
- 5,6-epoxytetraene + H2O <-> lipoxin B4 in the endoplasmic reticulum. MAR01022 (EC 3.3.2.9, 3.3.2.10), encoded by EPHX2 or EPHX1. PMID 11323741, 9870464.
- 5,6-epoxytetraene + H2O <-> lipoxin A4 in the endoplasmic reticulum. MAR01027 (EC 3.3.2.9, 3.3.2.10), encoded by EPHX2 or EPHX1. PMID 9870464, 11323741.
- 11,14,15-THETA <-> 11h-14,15-EETA + H2O in the cytosol. MAR00994 (EC 1.14.14.1), encoded by CYP3A43 or CYP2D6 or CYP3A5 or CYP2C18 or CYP2E1 or CYP2J2 or CYP19A1 or CYP1B1 or CYP2C9 or CYP2C8 or CYP1A1 or CYP1A2 or CYP4B1 or CYP2U1 or CYP3A4 or CYP3A7 or CYP2C19 or CYP2S1 or CYP4F11 or CYP4Z1 or CYP4F12 or CYP4X1 or CYP4F8 or CYP2B6 or CYP2F1 or CYP2A13 or CYP2A7 or CYP2A6.
- arachidonate + H+ + NADPH + O2 -> 15(R)-HETE + H2O + NADP+ in the cytosol. MAR00995 (EC 1.14.99.1), encoded by PTGS2 or PTGS1.
- 15(R)-HETE + O2 -> (5S,6S)-epoxy-(15R)-hydroxy-ETE + H2O in the cytosol. MAR00998 (EC 1.13.11.34), encoded by ALOX5. PMID 11323741, 11323741, 9870464.
- (5S,6S)-epoxy-(15R)-hydroxy-ETE + H2O <-> 15-epi-lipoxin A4 in the cytosol. MAR01002 (EC 3.3.2.9, 3.3.2.10), encoded by EPHX2 or EPHX1. PMID 11323741, 9870464, 11323741.
- (5S,6S)-epoxy-(15R)-hydroxy-ETE + H2O <-> 15-epi-lipoxin B4 in the cytosol. MAR01006 (EC 3.3.2.9, 3.3.2.10), encoded by EPHX2 or EPHX1. PMID 11323741, 11323741, 9870464.
- arachidonate + H+ + NADPH + O2 -> 15(R)-HETE + H2O + NADP+ in the endoplasmic reticulum. MAR00997 (EC 1.14.99.1), encoded by PTGS2 or PTGS1.
- 15(R)-HETE + O2 -> (5S,6S)-epoxy-(15R)-hydroxy-ETE + H2O in the endoplasmic reticulum. MAR01000 (EC 1.13.11.34), encoded by ALOX5. PMID 11323741, 11323741, 9870464.
- (5S,6S)-epoxy-(15R)-hydroxy-ETE + H2O <-> 15-epi-lipoxin A4 in the endoplasmic reticulum. MAR01004 (EC 3.3.2.9, 3.3.2.10), encoded by EPHX2 or EPHX1. PMID 11323741, 9870464, 11323741.
- (5S,6S)-epoxy-(15R)-hydroxy-ETE + H2O <-> 15-epi-lipoxin B4 in the endoplasmic reticulum. MAR01008 (EC 3.3.2.9, 3.3.2.10), encoded by EPHX2 or EPHX1. PMID 11323741, 11323741, 9870464.
- 14,15-DiHETE -> 15(S)-HPETE in the nucleus. MAR01011 (EC 1.13.11.31), encoded by ALOX12. PMID 10224163. Closed in the default model.
- 14,15-DiHETE + 2 H+ + O2 -> H2O + lipoxin B4 in the cytosol. MAR01013 (EC 1.13.11.34), encoded by ALOX5. PMID 9870464, 11323741. Closed in the default model.
- 14,15-DiHETE + 2 H+ + O2 -> H2O + lipoxin B4 in the nucleus. MAR01014 (EC 1.13.11.34), encoded by ALOX5. PMID 9870464, 11323741. Closed in the default model.
- arachidonate + O2 -> 12(S)-HPETE in the cytosol. MAR01029 (EC 1.13.11.31), encoded by ALOX12. Closed in the default model.
- 12(S)-HPETE + 2 GSH -> 12(S)-HETE + GSSG + H2O in the cytosol. MAR01037 (EC 1.13.11.31), encoded by ALOX12.
- 12(S)-HETE + NADP+ -> 12-oxoETE + H+ + NADPH in the cytosol. MAR01040, no gene assigned.
- 12(S)-HETE + H+ + NADPH + O2 -> 12,20-diHETE + H2O + NADP+ in the cytosol. MAR01071 (EC 1.14.13.30), encoded by CYP4F11 or CYP4F22 or CYP4F2 or CYP4F8 or CYP4F3. PMID 3040745.
- 12(S)-HETE + 2 H+ + O2 -> 11,12-dihydroxy-(5E,7E,9E,14Z)-eicosatetraenoate + H2O in the cytosol. MAR01073 (EC 1.13.11.31), encoded by ALOX12.
- 12(S)-HETE + H+ + NADH <-> 12-hetre + NAD+ in the cytosol. MAR01074 (EC 1.3.1.-), encoded by PTGR1 or HSD17B12 or TECRL.
- 12(S)-HETE + 2 H+ + O2 -> H2O + leukotriene B4 in the cytosol. MAR01075 (EC 1.13.11.34), encoded by ALOX5. PMID 9837935, 2377602, 10224163. Closed in the default model.
- 12(S)-HPETE <-> hepoxilin B3 in the cytosol. MAR01041 (EC 5.4.4.-), no gene assigned.
- H2O + hepoxilin B3 <-> trioxilin B3 in the cytosol. MAR01042, no gene assigned.
- 12(S)-HPETE <-> hepoxilin A3 in the cytosol. MAR01043 (EC 1.11.1.9), encoded by GPX7 or PRDX6 or GPX8 or GPX4 or GPX2 or GPX6 or GPX3 or GPX5 or GPX1. PMID 9837935, 3942774, 2377602, 10224163.
- GSH + hepoxilin A3 <-> hepoxilin A3-c in the cytosol. MAR01050 (EC 2.5.1.18), encoded by MGST1 or GSTO2 or GSTP1 or MGST2 or GSTT2 or GSTZ1 or GSTT2B or GSTM1 or GSTM5 or GSTM3 or MGST3 or PTGES or GSTO1 or HPGDS or GSTM4 or GSTA4 or GSTA3 or GSTA5 or GSTK1 or GSTM2 or GSTA1 or GSTA2. PMID 9755286.
- H2O + hepoxilin A3 <-> trioxilin A3 in the cytosol. MAR01055 (EC 3.3.2.9, 3.3.2.10), encoded by EPHX2 or EPHX1. PMID 3942774.
- H+ + hepoxilin A3 + NADPH + O2 -> 20-OH-hepoxilin A3 + H2O + NADP+ in the cytosol. MAR01059 (EC 1.14.13.30), encoded by CYP4F11 or CYP4F22 or CYP4F2 or CYP4F8 or CYP4F3. PMID 9837935, 2377602, 10224163.
- arachidonate + O2 -> 12(S)-HPETE in the extracellular. MAR01030 (EC 1.13.11.31), encoded by ALOX12. Closed in the default model.
- 12(S)-HPETE <-> hepoxilin A3 in the extracellular. MAR01045 (EC 1.11.1.9), encoded by GPX7 or PRDX6 or GPX8 or GPX4 or GPX2 or GPX6 or GPX3 or GPX5 or GPX1. PMID 9837935, 3942774, 2377602, 10224163.
- arachidonate + O2 -> 12(S)-HPETE in the endoplasmic reticulum. MAR01033 (EC 1.13.11.31), encoded by ALOX12.
- 12(S)-HPETE + 2 GSH -> 12(S)-HETE + GSSG + H2O in the endoplasmic reticulum. MAR01039 (EC 1.13.11.31), encoded by ALOX12.
- 12(S)-HETE + H+ + NADPH + O2 -> 12,20-diHETE + H2O + NADP+ in the endoplasmic reticulum. MAR01072 (EC 1.14.13.30), encoded by CYP4F11 or CYP4F22 or CYP4F2 or CYP4F8 or CYP4F3. PMID 3040745.
- 12(S)-HETE + 2 H+ + O2 -> H2O + leukotriene B4 in the endoplasmic reticulum. MAR01077 (EC 1.13.11.34), encoded by ALOX5. PMID 9837935, 2377602, 10224163. Closed in the default model.
- 12(S)-HPETE <-> hepoxilin A3 in the endoplasmic reticulum. MAR01049 (EC 1.11.1.9), encoded by GPX7 or PRDX6 or GPX8 or GPX4 or GPX2 or GPX6 or GPX3 or GPX5 or GPX1. PMID 9837935, 3942774, 2377602, 10224163.
- H2O + hepoxilin A3 <-> trioxilin A3 in the endoplasmic reticulum. MAR01057 (EC 3.3.2.9, 3.3.2.10), encoded by EPHX2 or EPHX1. PMID 3942774.
- H+ + hepoxilin A3 + NADPH + O2 -> 20-OH-hepoxilin A3 + H2O + NADP+ in the endoplasmic reticulum. MAR01061 (EC 1.14.13.30), encoded by CYP4F11 or CYP4F22 or CYP4F2 or CYP4F8 or CYP4F3. PMID 9837935, 2377602, 10224163.
- arachidonate + O2 -> 8(S)-HPETE in the cytosol. MAR01062 (EC 1.13.11.31), encoded by ALOX12.
- 8(S)-HPETE + 2 GSH -> 8(S)-HETE + GSSG + H2O in the cytosol. MAR01063 (EC 1.13.11.31), encoded by ALOX12.
- arachidonate + O2 -> (11R)-HPETE in the cytosol. MAR01064 (EC 1.13.11.31), encoded by ALOX12.
- arachidonyl-CoA + H2O -> arachidonate + CoA + H+ in the peroxisome. MAR03015 (EC 3.1.2.2, 3.1.2.22), encoded by ACOT7 or ACOT2 or PPT1 or BAAT or ACOT4 or ACOT1 or ACOT6 or PPT2 or EGFL8. PMID 10092594, 6151837. Closed in the default model.
- arachidonate + O2 -> 15(S)-HPETE in the peroxisome. MAR00987 (EC 1.13.11.33), encoded by ALOX15 or ALOX15B.
- 15(S)-HPETE + O2 -> 5,6-epoxytetraene + H2O2 in the peroxisome. MAR01018 (EC 1.13.11.34), encoded by ALOX5. PMID 9870464, 11323741.
- 5,6-epoxytetraene + H2O <-> lipoxin B4 in the peroxisome. MAR01023 (EC 3.3.2.9, 3.3.2.10), encoded by EPHX2 or EPHX1. PMID 11323741, 9870464.
- 5,6-epoxytetraene + H2O <-> lipoxin A4 in the peroxisome. MAR01028 (EC 3.3.2.9, 3.3.2.10), encoded by EPHX2 or EPHX1. PMID 9870464, 11323741.
- arachidonate + H+ + NADPH + O2 -> 15(R)-HETE + H2O + NADP+ in the peroxisome. MAR00996 (EC 1.14.99.1), encoded by PTGS2 or PTGS1.
- 15(R)-HETE + O2 -> (5S,6S)-epoxy-(15R)-hydroxy-ETE + H2O in the peroxisome. MAR00999 (EC 1.13.11.34), encoded by ALOX5. PMID 11323741, 11323741, 9870464.
- (5S,6S)-epoxy-(15R)-hydroxy-ETE + H2O <-> 15-epi-lipoxin A4 in the peroxisome. MAR01003 (EC 3.3.2.9, 3.3.2.10), encoded by EPHX2 or EPHX1. PMID 11323741, 9870464, 11323741.
- (5S,6S)-epoxy-(15R)-hydroxy-ETE + H2O <-> 15-epi-lipoxin B4 in the peroxisome. MAR01007 (EC 3.3.2.9, 3.3.2.10), encoded by EPHX2 or EPHX1. PMID 11323741, 11323741, 9870464.
- arachidonate + O2 -> 12(S)-HPETE in the peroxisome. MAR01034 (EC 1.13.11.31), encoded by ALOX12.
- 12(S)-HPETE <-> hepoxilin A3 in the peroxisome. MAR01048 (EC 1.11.1.9), encoded by GPX7 or PRDX6 or GPX8 or GPX4 or GPX2 or GPX6 or GPX3 or GPX5 or GPX1. PMID 9837935, 3942774, 2377602, 10224163.
- GSH + hepoxilin A3 <-> hepoxilin A3-c in the peroxisome. MAR01054 (EC 2.5.1.18), encoded by MGST1 or GSTO2 or GSTP1 or MGST2 or GSTT2 or GSTZ1 or GSTT2B or GSTM1 or GSTM5 or GSTM3 or MGST3 or PTGES or GSTO1 or HPGDS or GSTM4 or GSTA4 or GSTA3 or GSTA5 or GSTK1 or GSTM2 or GSTA1 or GSTA2. PMID 9755286.
- H2O + hepoxilin A3 <-> trioxilin A3 in the peroxisome. MAR01058 (EC 3.3.2.9, 3.3.2.10), encoded by EPHX2 or EPHX1. PMID 3942774.

Genes: CYP3A43, CYP2D6, CYP3A5, CYP2C18, CYP2E1, CYP2J2, CYP19A1, CYP1B1, CYP2C9, CYP2C8, CYP1A1, CYP1A2, CYP4B1, CYP2U1, CYP3A4, CYP3A7, CYP2C19, CYP2S1, CYP4F11, CYP4Z1, CYP4F12, CYP4X1, CYP4F8, CYP2B6, CYP2F1, CYP2A13, CYP2A7, CYP2A6, CYP3A7-CYP3A51P, CYP4A22, CYP4A11, EPHX2, EPHX1, ALOX5, GPX7, PRDX6, GPX8, GPX4, GPX2, GPX6, GPX3, GPX5, GPX1, ALOX12, CYP4F22, CYP4F2, CYP4F3, DHRS4, CBR1, CBR3, ALOX15, ALOX15B, PTGS2, PTGS1, MGST1, GSTO2, GSTP1, MGST2, GSTT2, GSTZ1, GSTT2B, GSTM1, GSTM5, GSTM3, MGST3, PTGES, GSTO1, HPGDS, GSTM4, GSTA4, GSTA3, GSTA5, GSTK1, GSTM2, GSTA1, GSTA2, ACAA1, HSD17B10, HADHA, ACOX3, ACOT7, ACOT8, ACOT2, ECHS1, SLC27A1, HSD17B4, BAAT, HADHB, HADH, SLC27A2, SLC27A3, AASDH, ACOX1, ACSF2, SLC27A4, ACAA2, ACSF3, ACOT4, ACOT1, AMACR, PTGR1, HSD17B12, TECRL, PPT1, ACOT6, PPT2, EGFL8